One subsystem of EMBL GEMs Catenibacterium mitsuokai DSM 15897, a genome-scale metabolic model of Catenibacterium mitsuokai DSM 15897: 16 reactions and 12 genes.
The model file names no subsystems; reactions are grouped by the subsystem or pathway that their identifiers have in BiGG, VMH, KEGG or MetaCyc, so a group may be only a fragment of its pathway.

reaction | equation | compartment | EC | gene rule | PMID
Homoserine O trans acetylase | Acetyl-CoA + L-Homoserine <=> Coenzyme A + O Acetyl L homoserine | cytosol | 2.3.1.31 | metA or NQ499_RS01620 | -
O acetylhomoserine  thiol  lyase | Hydrogen sulfide + O Acetyl L homoserine => Acetate + H+ + L-Homocysteine | cytosol | 2.5.1.49 | WP_006504416.1 or NQ499_RS01620 | -
Homocysteine S-methyltransferase | S-Adenosyl-L-methionine + L-Homocysteine => S-Adenosyl-L-homocysteine + H+ + L-Methionine | cytosol | 2.1.1.10 | - | -
S-adenosylhomocysteine nucleosidase | S-Adenosyl-L-homocysteine + H2O => Adenine + S-Ribosyl-L-homocysteine | cytosol | 3.2.2.9 | NQ499_RS07235 | -
S-ribosylhomocysteine cleavage enzyme | S-Ribosyl-L-homocysteine => 4,5-dihydroxy-2,3-pentanedione + L-Homocysteine | cytosol | 4.4.1.21 | NQ499_RS05470 | -
4,5-dihydroxy-2,3-pentanedione cyclization (spontaneous) | 4,5-dihydroxy-2,3-pentanedione => (2R,4S)-2-methyl-2,4-dihydroxydihydrofuran-3-one | cytosol | - | none (spontaneous) | -
(2R,4S)-2-methyl-2,3,3,4-tetrahydroxytetrahydrofuran synthesis (spontaneous) | H2O + (2R,4S)-2-methyl-2,4-dihydroxydihydrofuran-3-one => (2R,4S)-2-methyl-2,3,3,4-tetrahydroxytetrahydrofuran | cytosol | - | none (spontaneous) | -
Methionine synthase | 5-Methyltetrahydrofolate + L-Homocysteine => H+ + L-Methionine + 5,6,7,8-Tetrahydrofolate | cytosol | 2.1.1.13 | NQ499_RS01890 or NQ499_RS12120 or WP_081455788.1 | -
Methionine adenosyltransferase | ATP + H2O + L-Methionine => S-Adenosyl-L-methionine + Phosphate + Diphosphate | cytosol | 2.5.1.6 | metK | -
Cytosine 5 methyltransferase | S-Adenosyl-L-methionine + Cytosine <=> S-Adenosyl-L-homocysteine + H+ + 5-Methylcytosine | cytosol | 2.1.1.37 | - | -
Methionine g lyase | H2O + L-Methionine => 2-Oxobutanoate + Ammonium + Methanethiol | cytosol | 4.4.1.11 | NQ499_RS09745 | -
METS | 5-Methyltetrahydrofolate + L-Homocysteine => L-Methionine + 5,6,7,8-Tetrahydrofolate | cytosol | 2.1.1.13 | WP_081455788.1 | -
Homoserine O-succinyltransferase | L-Homoserine + Succinyl-CoA => Coenzyme A + O-Succinyl-L-homoserine | cytosol | 2.3.1.46 | metA | -
O-succinylhomoserine lyase (L-cysteine) | L-Cysteine + O-Succinyl-L-homoserine => L-Cystathionine + H+ + Succinate | cytosol | 2.5.1.48 | NQ499_RS01620 | -
Cystathionine b-lyase | L-Cystathionine + H2O => L-Homocysteine + Ammonium + Pyruvate | cytosol | 4.4.1.8 | NQ499_RS11800 or NQ499_RS01580 | -
O-succinylhomoserine lyase (H2S) | Hydrogen sulfide + O-Succinyl-L-homoserine => H+ + L-Homocysteine + Succinate | cytosol | 2.5.1.48 | NQ499_RS01620 | -

Subsystem: Methionine Metabolism